One subsystem of iCN718 strain model 1455315.5, a genome-scale metabolic model of Acinetobacter baumannii strain 1455315.5: 9 reactions and 7 genes.

- 5,10-Methylenetetrahydrofolate + NADP+ ⇌ 5,10-Methenyltetrahydrofolate + NADPH in the cytosol. Methylenetetrahydrofolate dehydrogenase (NADP) (EC 1.5.1.5), encoded by ABAYE0812.
- H2O + 5,10-Methenyltetrahydrofolate → 10-Formyltetrahydrofolate + H+ in the cytosol. Methenyltetrahydrofolate cyclohydrolase (EC 1.5.1.15, 3.5.4.9), encoded by ABAYE0812.
- H2O + 5,10-Methenyltetrahydrofolate ⇌ 10-Formyltetrahydrofolate in the cytosol. Methenyltetrahydrofolate cyclohydrolase (EC 1.5.1.15, 3.5.4.9), encoded by ABAYE0812.
- 10-Formyltetrahydrofolate + H2O → Formate + H+ + 5,6,7,8-Tetrahydrofolate in the cytosol. Formyltetrahydrofolate deformylase (EC 3.5.1.10), encoded by ABAYE3322.
- 7,8-Dihydrofolate + H+ + NADPH ⇌ NADP+ + 5,6,7,8-Tetrahydrofolate in the cytosol. Dihydrofolate reductase (EC 1.5.1.3), encoded by ABAYE3315 or ABAYE3644.
- 2 H+ + 5,10-Methylenetetrahydrofolate + NADPH → 5-Methyltetrahydrofolate + NADP+ in the cytosol. 5 10 methylenetetrahydrofolatereductase  NADPH (EC 1.5.1.20), encoded by ABAYE1141 or ABAYE1792.
- 2 H+ + 5,10-Methylenetetrahydrofolate + NADH ⇌ 5-Methyltetrahydrofolate + NAD+ in the cytosol. 5,10-methylenetetrahydrofolate reductase (NADH) (EC 1.5.1.20), encoded by ABAYE1141 or ABAYE1792.
- DUMP C9H11N2O8P + 5,10-Methylenetetrahydrofolate → 7,8-Dihydrofolate + DTMP C10H13N2O8P in the cytosol. Thymidylate synthase (EC 2.1.1.45), encoded by ABAYE3314.
- 7,8-Dihydrofolate + H+ + NADH → NAD+ + 5,6,7,8-Tetrahydrofolate in the cytosol. Dihydrofolate reductase (NAD+) (EC 1.5.1.3), encoded by ABAYE3315 or ABAYE3644.

Subsystem: One carbon pool by folate